gapfilled_cpd00345_c0 (C-CoMP-STC/GEM-mit1002): Glycolysis / Gluconeogenesis
Organism: an organism or community that the file does not name
23 reactions and 27 genes.
The model file names no subsystems; reactions are grouped by the subsystem or pathway that their identifiers have in BiGG, VMH, KEGG or MetaCyc, so a group may be only a fragment of its pathway.

1. ATP:oxaloacetate carboxy-lyase (transphosphorylating;phosphoenolpyruvate-forming) (rxn00247_c0), EC 4.1.1.49
   ATP + Oxaloacetate => ADP + CO2 + Phosphoenolpyruvate  (cytosol)
   Genes: 3851

2. 2-phospho-D-glycerate hydro-lyase (phosphoenolpyruvate-forming) (rxn00459_c0), EC 4.2.1.11
   2-Phospho-D-glycerate <=> H2O + Phosphoenolpyruvate  (cytosol)
   Genes: 927

3. GTP:oxaloacetate carboxy-lyase (adding GTP;phosphoenolpyruvate-forming) (rxn00305_c0), EC 4.1.1.32
   Oxaloacetate + GTP <=> CO2 + GDP + Phosphoenolpyruvate  (cytosol)

4. beta-D-Glucose 6-phosphate ketol-isomerase (rxn02380_c0), EC 5.3.1.9
   beta-D-Glucose 6-phosphate <=> D-fructose-6-phosphate  (cytosol)
   Genes: 2977

5. (S)-Lactate:NAD+ oxidoreductase (rxn00499_c0), EC 1.1.1.27
   NAD + L-Lactate <=> NADH + Pyruvate + H+  (cytosol)
   Genes: 3189 or 3602 or 3221

6. ATP:pyruvate 2-O-phosphotransferase (rxn00148_c0), EC 2.7.1.40
   ATP + Pyruvate => ADP + Phosphoenolpyruvate + H+  (cytosol)
   Genes: 2326

7. pyruvate:thiamin diphosphate acetaldehydetransferase (decarboxylating) (rxn00011_c0), EC 1.2.4.1, 2.2.1.6, 4.1.1.1
   Pyruvate + TPP + H+ => CO2 + 2-Hydroxyethyl-ThPP  (cytosol)
   Genes: (488 and 487) or 2900

8. 2-(alpha-Hydroxyethyl)thiamine diphosphate:lipoamide (rxn02342_c0), EC 1.2.4.1
   Lipoamide + 2-Hydroxyethyl-ThPP <=> TPP + S-Acetyldihydrolipoamide  (cytosol)
   Genes: 2900

9. acetyl-CoA:enzyme N6-(dihydrolipoyl)lysine S-acetyltransferase (rxn01871_c0), EC 2.3.1.12
   Acetyl-CoA + Dihydrolipoamide <=> CoA + S-Acetyldihydrolipoamide  (cytosol)
   Genes: 2899

10. pyruvate:ferredoxin 2-oxidoreductase (CoA-acetylating) (rxn13974_c0), EC 1.2.7.-, 1.2.7.1
   CO2 + Acetyl-CoA + H+ + 2 Reducedferredoxin <=> CoA + Pyruvate + 2 Oxidizedferredoxin  (cytosol)

11. 2-Phospho-D-glycerate 2,3-phosphomutase (rxn01106_c0), EC 5.4.2.1, 5.4.2.11, 5.4.2.12
   2-Phospho-D-glycerate <=> 3-Phosphoglycerate  (cytosol)
   Genes: 360

12. ATP:3-phospho-D-glycerate 1-phosphotransferase (rxn01100_c0), EC 2.7.2.3
   ATP + 3-Phosphoglycerate <=> ADP + 1,3-Bisphospho-D-glycerate  (cytosol)
   Genes: 841

13. D-Glyceraldehyde-3-phosphate:NAD+ oxidoreductase(phosphorylating) (rxn00781_c0), EC 1.2.1.12, 1.2.1.59
   NAD + Phosphate + Glyceraldehyde3-phosphate <=> NADH + H+ + 1,3-Bisphospho-D-glycerate  (cytosol)
   Genes: 2318

14. D-Glyceraldehyde-3-phosphate:NADP+ oxidoreductase(phosphorylating) (rxn00782_c0), EC 1.2.1.13, 1.2.1.59
   NADPH + H+ + 1,3-Bisphospho-D-glycerate => NADP + Phosphate + Glyceraldehyde3-phosphate  (cytosol)
   Genes: 2311

15. D-glyceraldehyde-3-phosphate aldose-ketose-isomerase (rxn00747_c0), EC 5.3.1.1
   Glyceraldehyde3-phosphate <=> Glycerone-phosphate  (cytosol)
   Genes: 1791

16. D-glyceraldehyde 3-phosphate:NADP+ oxidoreductase (rxn00779_c0), EC 1.2.1.9
   H2O + NADP + Glyceraldehyde3-phosphate <=> NADPH + 2 H+ + 3-Phosphoglycerate  (cytosol)

17. Ethanol:NAD+ oxidoreductase (rxn00543_c0), EC 1.1.1.1, 1.1.1.71
   NAD + Ethanol <=> NADH + H+ + Acetaldehyde  (cytosol)
   Genes: 616 or 1394 or 3149 or 358 or 1446

18. Acetaldehyde:NAD+ oxidoreductase (rxn00506_c0), EC 1.2.1.3, 1.2.1.5
   H2O + NAD + Acetaldehyde => NADH + Acetate + 2 H+  (cytosol)
   Genes: 517 or 3212

19. Acetate:CoA ligase (AMP-forming) (rxn00175_c0), EC 6.2.1.1
   ATP + CoA + Acetate => PPi + AMP + Acetyl-CoA + H+  (cytosol)
   Genes: 3404

20. Acetaldehyde:NADP+ oxidoreductase (rxn00507_c0), EC 1.2.1.3, 1.2.1.4, 1.2.1.5
   H2O + NADP + Acetaldehyde <=> NADPH + Acetate + 2 H+  (cytosol)
   Genes: 2377

21. Ethanol:NADP+ oxidoreductase (rxn00536_c0), EC 1.1.1.2, 1.1.1.71
   NADP + Ethanol <=> NADPH + H+ + Acetaldehyde  (cytosol)

22. alpha-D-Glucose 1-phosphate 1,6-phosphomutase (rxn00704_c0), EC 5.4.2.2, 5.4.2.5
   Glucose-1-phosphate <=> D-glucose-6-phosphate  (cytosol)
   Genes: 1472

23. D-glucose 1-epimerase (rxn01171_c0), EC 5.1.3.3
   D-Glucose <=> beta-D-Glucose  (cytosol)
   Genes: 180